One subsystem of 1262989.0 (lanl/friendlyNets), a genome-scale metabolic model of Firmicutes bacterium CAG:94: 24 reactions and 11 genes.
The model file names no subsystems; reactions are grouped by the subsystem or pathway that their identifiers have in BiGG, VMH, KEGG or MetaCyc, so a group may be only a fragment of its pathway.

1. (3R)-3-Hydroxybutanoyl-[acyl-carrier-protein] hydro-lyase, EC 2.3.1.85, 2.3.1.86, 4.2.1.58
   (R)-3-Hydroxyoctanoyl-[acyl-carrier protein] ⇌ (2E)-Octenoyl-[acp] + H2O  (cytosol)
   Genes: CDD31584.1

2. (3R)-3-Hydroxybutanoyl-[acyl-carrier-protein] hydro-lyase, EC 4.2.1.58
   (R)-3-Hydroxybutanoyl-[acyl-carrier protein] ⇌ But-2-enoyl-[acyl-carrier protein] + H2O  (cytosol)
   Genes: CDD31584.1

3. (3R)-3-Hydroxypalmitoyl-[acyl-carrier-protein] hydro-lyase, EC 2.3.1.85, 2.3.1.86, 4.2.1.59
   HMA ⇌ (2E)-Tetradecenoyl-[acp] + H2O  (cytosol)
   Genes: CDD31584.1

4. (3R)-3-Hydroxypalmitoyl-[acyl-carrier-protein]:NADP+ oxidoreductase, EC 1.1.1.100, 2.3.1.85, 2.3.1.86
   R-3-hydroxypalmitoyl-acyl-carrierprotein- + NADP ⇌ 3-oxohexadecanoyl-acp + NADPH  (cytosol)
   Genes: CDD31680.1 or CDD31007.1

5. (3R)-3-Hydroxydodecanoyl-[acyl-carrier-protein]:NADP+ oxidoreductase, EC 1.1.1.100, 2.3.1.85, 2.3.1.86
   D-3-Hydroxydodecanoyl-[acp] + NADP ⇌ NADPH + 3-oxododecanoyl-acp  (cytosol)
   Genes: CDD31680.1 or CDD31007.1

6. (3R)-3-Hydroxydecanoyl-[acyl-carrier-protein]:NADP+ oxidoreductase, EC 1.1.1.100, 2.3.1.85, 2.3.1.86
   (R)-3-Hydroxydecanoyl-[acyl-carrier protein] + NADP ⇌ 3-oxodecanoyl-acp + NADPH + H+  (cytosol)
   Genes: CDD31680.1 or CDD31007.1

7. (3R)-3-Hydroxyhexanoyl-[acyl-carrier-protein]:NADP+ oxidoreductase, EC 1.1.1.100, 2.3.1.85, 2.3.1.86
   D-3-Hydroxyhexanoyl-[acp] + NADP ⇌ NADPH + 3-Oxohexanoyl-[acp]  (cytosol)
   Genes: CDD31680.1 or CDD31007.1

8. (3R)-3-Hydroxybutanoyl-[acyl-carrier-protein] hydro-lyase, EC 2.3.1.85, 2.3.1.86, 4.2.1.58
   D-3-Hydroxyhexanoyl-[acp] ⇌ (2E)-Hexenoyl-[acp] + H2O  (cytosol)
   Genes: CDD31584.1

9. (3R)-3-Hydroxybutanoyl-[acyl-carrier protein]:NADP+ oxidoreductase, EC 1.1.1.100, 2.3.1.85, 2.3.1.86
   NADP + (R)-3-Hydroxybutanoyl-[acyl-carrier protein] ⇌ NADPH + Acetoacetyl-ACP  (cytosol)
   Genes: CDD31680.1 or CDD31007.1

10. Palmitate:CoA ligase (AMP-forming), EC 6.2.1.3
   Palmitate + ATP + CoA → Palmitoyl-CoA + PPi + AMP + H+  (cytosol)
   Genes: CDD28332.1

11. (3R)-3-Hydroxytetradecanoyl-[acyl-carrier-protein]:NADP+ oxidoreductase, EC 1.1.1.100, 2.3.1.85, 2.3.1.86
   NADP + HMA ⇌ NADPH + 3-oxotetradecanoyl-acp  (cytosol)
   Genes: CDD31680.1 or CDD31007.1

12. (3R)-3-Hydroxybutanoyl-[acyl-carrier-protein] hydro-lyase, EC 2.3.1.85, 2.3.1.86, 4.2.1.58
   D-3-Hydroxydodecanoyl-[acp] ⇌ (2E)-Dodecenoyl-[acp] + H2O  (cytosol)
   Genes: CDD31584.1

13. Acetyl-CoA:carbon-dioxide ligase (ADP-forming), EC 6.4.1.2
   ATP + Acetyl-CoA + H2CO3 → ADP + Phosphate + H+ + Malonyl-CoA  (cytosol)
   Genes: CDD31588.1 or CDD30972.1 or CDD31589.1

14. Malonyl-CoA:[acyl-carrier-protein] S-malonyltransferase, EC 2.3.1.39, 2.3.1.85, 2.3.1.86
   H+ + Malonyl-CoA + ACP ⇌ CoA + Malonyl-acyl-carrierprotein-  (cytosol)
   Genes: CDD28761.1 or CDD31678.1

15. butyryl-[acyl-carrier protein]:malonyl-[acyl-carrier-protein] C-acyltransferase (decarboxylating), EC 2.3.1.179, 2.3.1.180, 2.3.1.41
   Butyryl-ACP + Malonyl-acyl-carrierprotein- → 3-Oxohexanoyl-[acp] + CO2 + ACP  (cytosol)
   Genes: CDD31682.1

16. acetyl-CoA:[acyl-carrier-protein] S-acetyltransferase, EC 2.3.1.179, 2.3.1.180, 2.3.1.38
   Acetyl-CoA + ACP ⇌ CoA + Acetyl-ACP  (cytosol)
   Genes: CDD28761.1

17. Acyl-[acyl-carrier-protein]:malonyl-[acyl-carrier-protein] C-acyltransferase (decarboxylating), EC 2.3.1.179, 2.3.1.180, 2.3.1.41
   Acetyl-ACP + Malonyl-acyl-carrierprotein- → CO2 + Acetoacetyl-ACP + ACP  (cytosol)
   Genes: CDD31682.1

18. hexanoyl-[acyl-carrier protein]:malonyl-[acyl-carrier-protein] C-acyltransferase (decarboxylating), EC 2.3.1.179, 2.3.1.180, 2.3.1.41
   Hexanoyl-ACP + H+ + Malonyl-acyl-carrierprotein- → 3-oxooctanoyl-acp + CO2 + ACP  (cytosol)
   Genes: CDD31682.1

19. (3R)-3-Hydroxyoctanoyl-[acyl-carrier-protein]:NADP+ oxidoreductase, EC 1.1.1.100, 2.3.1.85, 2.3.1.86
   NADP + (R)-3-Hydroxyoctanoyl-[acyl-carrier protein] ⇌ NADPH + H+ + 3-oxooctanoyl-acp  (cytosol)
   Genes: CDD31680.1 or CDD31007.1

20. FabH, EC 2.3.1.180
   Acetyl-CoA + Malonyl-acyl-carrierprotein- → Acetoacetyl-ACP + CoA + CO2  (cytosol)
   Genes: CDD28470.1

21. Decanoyl-[acyl-carrier protein]:malonyl-[acyl-carrier-protein] C-acyltransferase (decarboxylating), EC 2.3.1.179, 2.3.1.180, 2.3.1.41
   Decanoyl-ACP + Malonyl-acyl-carrierprotein- → 3-oxododecanoyl-acp + CO2 + ACP  (cytosol)
   Genes: CDD31682.1

22. dodecanoyl-[acyl-carrier-protein]:malonyl-[acyl-carrier-protein] C-acyltransferase (decarboxylating), EC 2.3.1.179, 2.3.1.180, 2.3.1.41
   Dodecanoyl-ACP + Malonyl-acyl-carrierprotein- → 3-oxotetradecanoyl-acp + CO2 + ACP  (cytosol)
   Genes: CDD31682.1

23. Tetradecanoyl-[acyl-carrier protein]:malonyl-[acyl-carrier-protein] C-acyltransferase (decarboxylating), EC 2.3.1.179, 2.3.1.180, 2.3.1.41
   Myristoyl-ACP + Malonyl-acyl-carrierprotein- → CO2 + 3-oxohexadecanoyl-acp + ACP  (cytosol)
   Genes: CDD31682.1

24. Octanoyl-[acyl-carrier protein]:malonyl-[acyl-carrier-protein] C-acyltransferase (decarboxylating), EC 2.3.1.179, 2.3.1.180, 2.3.1.41
   Octanoyl-ACP + Malonyl-acyl-carrierprotein- → CO2 + 3-oxodecanoyl-acp + ACP  (cytosol)
   Genes: CDD31682.1

Subsystem: Fatty acid biosynthesis